Rhodobacter_CACIA_14H1_SEED_model (rtsantos3/RiceMM): Nitrogen metabolism
Organism: an organism or community that the file does not name
3 reactions and 2 genes.
The model file names no subsystems; reactions are grouped by the subsystem or pathway that their identifiers have in BiGG, VMH, KEGG or MetaCyc, so a group may be only a fragment of its pathway.

reaction | equation | compartment | EC | gene rule | PMID
rxn00568_c0: ammonium-hydroxide:NADP+ oxidoreductase | Nitrite + 5 H+ + 3 NADH → NH3 + 2 H2O + 3 NAD | cytosol_0 | 1.6.6.-, 1.7.1.15, 1.7.1.4 | kb|g.220339.CDS.3913 and unknown genes | -
rxn00102_c0: Carbonic acid hydro-lyase | H+ + H2CO3 ⇌ H2O + CO2 | cytosol_0 | 4.2.1.1 | kb|g.220339.CDS.3664 | -
rxn05064_c0: carbamate hydro-lyase | 2 H+ + Carbamate ⇌ NH3 + CO2 | cytosol_0 | 3.5.1.110, 4.2.1.104 | unknown gene | -